One subsystem of The Consensus Genome-Scale Metabolic Model of Yeast (hongzhonglu/digital_cell_course), a genome-scale metabolic model of Saccharomyces cerevisiae S288C: 80 reactions and 1 gene.

reaction | equation | compartment | EC | gene rule | PMID
inositolphosphotransferase (PI (1-16:0, 2-16:1) MIPC-A (C24)) | mannosylinositol phosphorylceramide A (C24) [Golgi] + 1-phosphatidyl-1D-myo-inositol (1-16:0, 2-16:1) [Golgi membrane] → inositol phosphomannosylinositol phosphoceramide A (C24) [Golgi] + diglyceride (1-16:0, 2-16:1) [Golgi membrane] | several | 2.-.-.- | IPT1 [YDR072C] | 18296751, 9368028
inositolphosphotransferase (PI (1-16:1, 2-16:1) MIPC-A (C24)) | mannosylinositol phosphorylceramide A (C24) [Golgi] + 1-phosphatidyl-1D-myo-inositol (1-16:1, 2-16:1) [Golgi membrane] → inositol phosphomannosylinositol phosphoceramide A (C24) [Golgi] + diglyceride (1-16:1, 2-16:1) [Golgi membrane] | several | 2.-.-.- | IPT1 [YDR072C] | 18296751, 9368028
inositolphosphotransferase (PI (1-18:0, 2-16:1) MIPC-A (C24)) | mannosylinositol phosphorylceramide A (C24) [Golgi] + 1-phosphatidyl-1D-myo-inositol (1-18:0, 2-16:1) [Golgi membrane] → inositol phosphomannosylinositol phosphoceramide A (C24) [Golgi] + diglyceride (1-18:0, 2-16:1) [Golgi membrane] | several | 2.-.-.- | IPT1 [YDR072C] | 18296751, 9368028
inositolphosphotransferase (PI (1-18:1, 2-16:1) MIPC-A (C24)) | mannosylinositol phosphorylceramide A (C24) [Golgi] + 1-phosphatidyl-1D-myo-inositol (1-18:1, 2-16:1) [Golgi membrane] → inositol phosphomannosylinositol phosphoceramide A (C24) [Golgi] + diglyceride (1-18:1, 2-16:1) [Golgi membrane] | several | 2.-.-.- | IPT1 [YDR072C] | 18296751, 9368028
inositolphosphotransferase (PI (1-16:0, 2-18:1) MIPC-A (C24)) | mannosylinositol phosphorylceramide A (C24) [Golgi] + 1-phosphatidyl-1D-myo-inositol (1-16:0, 2-18:1) [Golgi membrane] → inositol phosphomannosylinositol phosphoceramide A (C24) [Golgi] + diglyceride (1-16:0, 2-18:1) [Golgi membrane] | several | 2.-.-.- | IPT1 [YDR072C] | 18296751, 9368028
inositolphosphotransferase (PI (1-16:1, 2-18:1) MIPC-A (C24)) | mannosylinositol phosphorylceramide A (C24) [Golgi] + 1-phosphatidyl-1D-myo-inositol (1-16:1, 2-18:1) [Golgi membrane] → inositol phosphomannosylinositol phosphoceramide A (C24) [Golgi] + diglyceride (1-16:1, 2-18:1) [Golgi membrane] | several | 2.-.-.- | IPT1 [YDR072C] | 18296751, 9368028
inositolphosphotransferase (PI (1-18:0, 2-18:1) MIPC-A (C24)) | mannosylinositol phosphorylceramide A (C24) [Golgi] + 1-phosphatidyl-1D-myo-inositol (1-18:0, 2-18:1) [Golgi membrane] → inositol phosphomannosylinositol phosphoceramide A (C24) [Golgi] + diglyceride (1-18:0, 2-18:1) [Golgi membrane] | several | 2.-.-.- | IPT1 [YDR072C] | 18296751, 9368028
inositolphosphotransferase (PI (1-18:1, 2-18:1) MIPC-A (C24)) | mannosylinositol phosphorylceramide A (C24) [Golgi] + 1-phosphatidyl-1D-myo-inositol (1-18:1, 2-18:1) [Golgi membrane] → inositol phosphomannosylinositol phosphoceramide A (C24) [Golgi] + diglyceride (1-18:1, 2-18:1) [Golgi membrane] | several | 2.-.-.- | IPT1 [YDR072C] | 18296751, 9368028
inositolphosphotransferase (PI (1-16:0, 2-16:1) MIPC-A (C26)) | mannosylinositol phosphorylceramide A (C26) [Golgi] + 1-phosphatidyl-1D-myo-inositol (1-16:0, 2-16:1) [Golgi membrane] → inositol phosphomannosylinositol phosphoceramide A (C26) [Golgi] + diglyceride (1-16:0, 2-16:1) [Golgi membrane] | several | 2.-.-.- | IPT1 [YDR072C] | 18296751, 9368028
inositolphosphotransferase (PI (1-16:1, 2-16:1) MIPC-A (C26)) | mannosylinositol phosphorylceramide A (C26) [Golgi] + 1-phosphatidyl-1D-myo-inositol (1-16:1, 2-16:1) [Golgi membrane] → inositol phosphomannosylinositol phosphoceramide A (C26) [Golgi] + diglyceride (1-16:1, 2-16:1) [Golgi membrane] | several | 2.-.-.- | IPT1 [YDR072C] | 18296751, 9368028
inositolphosphotransferase (PI (1-18:0, 2-16:1) MIPC-A (C26)) | mannosylinositol phosphorylceramide A (C26) [Golgi] + 1-phosphatidyl-1D-myo-inositol (1-18:0, 2-16:1) [Golgi membrane] → inositol phosphomannosylinositol phosphoceramide A (C26) [Golgi] + diglyceride (1-18:0, 2-16:1) [Golgi membrane] | several | 2.-.-.- | IPT1 [YDR072C] | 18296751, 9368028
inositolphosphotransferase (PI (1-18:1, 2-16:1) MIPC-A (C26)) | mannosylinositol phosphorylceramide A (C26) [Golgi] + 1-phosphatidyl-1D-myo-inositol (1-18:1, 2-16:1) [Golgi membrane] → inositol phosphomannosylinositol phosphoceramide A (C26) [Golgi] + diglyceride (1-18:1, 2-16:1) [Golgi membrane] | several | 2.-.-.- | IPT1 [YDR072C] | 18296751, 9368028
inositolphosphotransferase (PI (1-16:0, 2-18:1) MIPC-A (C26)) | mannosylinositol phosphorylceramide A (C26) [Golgi] + 1-phosphatidyl-1D-myo-inositol (1-16:0, 2-18:1) [Golgi membrane] → inositol phosphomannosylinositol phosphoceramide A (C26) [Golgi] + diglyceride (1-16:0, 2-18:1) [Golgi membrane] | several | 2.-.-.- | IPT1 [YDR072C] | 18296751, 9368028
inositolphosphotransferase (PI (1-16:1, 2-18:1) MIPC-A (C26)) | mannosylinositol phosphorylceramide A (C26) [Golgi] + 1-phosphatidyl-1D-myo-inositol (1-16:1, 2-18:1) [Golgi membrane] → inositol phosphomannosylinositol phosphoceramide A (C26) [Golgi] + diglyceride (1-16:1, 2-18:1) [Golgi membrane] | several | 2.-.-.- | IPT1 [YDR072C] | 18296751, 9368028
inositolphosphotransferase (PI (1-18:0, 2-18:1) MIPC-A (C26)) | mannosylinositol phosphorylceramide A (C26) [Golgi] + 1-phosphatidyl-1D-myo-inositol (1-18:0, 2-18:1) [Golgi membrane] → inositol phosphomannosylinositol phosphoceramide A (C26) [Golgi] + diglyceride (1-18:0, 2-18:1) [Golgi membrane] | several | 2.-.-.- | IPT1 [YDR072C] | 18296751, 9368028
inositolphosphotransferase (PI (1-18:1, 2-18:1) MIPC-A (C26)) | mannosylinositol phosphorylceramide A (C26) [Golgi] + 1-phosphatidyl-1D-myo-inositol (1-18:1, 2-18:1) [Golgi membrane] → inositol phosphomannosylinositol phosphoceramide A (C26) [Golgi] + diglyceride (1-18:1, 2-18:1) [Golgi membrane] | several | 2.-.-.- | IPT1 [YDR072C] | 18296751, 9368028
inositolphosphotransferase (PI (1-16:0, 2-16:1) MIPC-B' (C24)) | mannosylinositol phosphorylceramide B' (C24) [Golgi] + 1-phosphatidyl-1D-myo-inositol (1-16:0, 2-16:1) [Golgi membrane] → inositol phosphomannosylinositol phosphoceramide B' (C24) [Golgi] + diglyceride (1-16:0, 2-16:1) [Golgi membrane] | several | 2.-.-.- | IPT1 [YDR072C] | 18296751, 9368028
inositolphosphotransferase (PI (1-16:1, 2-16:1) MIPC-B' (C24)) | mannosylinositol phosphorylceramide B' (C24) [Golgi] + 1-phosphatidyl-1D-myo-inositol (1-16:1, 2-16:1) [Golgi membrane] → inositol phosphomannosylinositol phosphoceramide B' (C24) [Golgi] + diglyceride (1-16:1, 2-16:1) [Golgi membrane] | several | 2.-.-.- | IPT1 [YDR072C] | 18296751, 9368028
inositolphosphotransferase (PI (1-18:0, 2-16:1) MIPC-B' (C24)) | mannosylinositol phosphorylceramide B' (C24) [Golgi] + 1-phosphatidyl-1D-myo-inositol (1-18:0, 2-16:1) [Golgi membrane] → inositol phosphomannosylinositol phosphoceramide B' (C24) [Golgi] + diglyceride (1-18:0, 2-16:1) [Golgi membrane] | several | 2.-.-.- | IPT1 [YDR072C] | 18296751, 9368028
inositolphosphotransferase (PI (1-18:1, 2-16:1) MIPC-B' (C24)) | mannosylinositol phosphorylceramide B' (C24) [Golgi] + 1-phosphatidyl-1D-myo-inositol (1-18:1, 2-16:1) [Golgi membrane] → inositol phosphomannosylinositol phosphoceramide B' (C24) [Golgi] + diglyceride (1-18:1, 2-16:1) [Golgi membrane] | several | 2.-.-.- | IPT1 [YDR072C] | 18296751, 9368028
inositolphosphotransferase (PI (1-16:0, 2-18:1) MIPC-B' (C24)) | mannosylinositol phosphorylceramide B' (C24) [Golgi] + 1-phosphatidyl-1D-myo-inositol (1-16:0, 2-18:1) [Golgi membrane] → inositol phosphomannosylinositol phosphoceramide B' (C24) [Golgi] + diglyceride (1-16:0, 2-18:1) [Golgi membrane] | several | 2.-.-.- | IPT1 [YDR072C] | 18296751, 9368028
inositolphosphotransferase (PI (1-16:1, 2-18:1) MIPC-B' (C24)) | mannosylinositol phosphorylceramide B' (C24) [Golgi] + 1-phosphatidyl-1D-myo-inositol (1-16:1, 2-18:1) [Golgi membrane] → inositol phosphomannosylinositol phosphoceramide B' (C24) [Golgi] + diglyceride (1-16:1, 2-18:1) [Golgi membrane] | several | 2.-.-.- | IPT1 [YDR072C] | 18296751, 9368028
inositolphosphotransferase (PI (1-18:0, 2-18:1) MIPC-B' (C24)) | mannosylinositol phosphorylceramide B' (C24) [Golgi] + 1-phosphatidyl-1D-myo-inositol (1-18:0, 2-18:1) [Golgi membrane] → inositol phosphomannosylinositol phosphoceramide B' (C24) [Golgi] + diglyceride (1-18:0, 2-18:1) [Golgi membrane] | several | 2.-.-.- | IPT1 [YDR072C] | 18296751, 9368028
inositolphosphotransferase (PI (1-18:1, 2-18:1) MIPC-B' (C24)) | mannosylinositol phosphorylceramide B' (C24) [Golgi] + 1-phosphatidyl-1D-myo-inositol (1-18:1, 2-18:1) [Golgi membrane] → inositol phosphomannosylinositol phosphoceramide B' (C24) [Golgi] + diglyceride (1-18:1, 2-18:1) [Golgi membrane] | several | 2.-.-.- | IPT1 [YDR072C] | 18296751, 9368028
inositolphosphotransferase (PI (1-16:0, 2-16:1) MIPC-B' (C26)) | mannosylinositol phosphorylceramide B' (C26) [Golgi] + 1-phosphatidyl-1D-myo-inositol (1-16:0, 2-16:1) [Golgi membrane] → inositol phosphomannosylinositol phosphoceramide B' (C26) [Golgi] + diglyceride (1-16:0, 2-16:1) [Golgi membrane] | several | 2.-.-.- | IPT1 [YDR072C] | 18296751, 9368028
inositolphosphotransferase (PI (1-16:1, 2-16:1) MIPC-B' (C26)) | mannosylinositol phosphorylceramide B' (C26) [Golgi] + 1-phosphatidyl-1D-myo-inositol (1-16:1, 2-16:1) [Golgi membrane] → inositol phosphomannosylinositol phosphoceramide B' (C26) [Golgi] + diglyceride (1-16:1, 2-16:1) [Golgi membrane] | several | 2.-.-.- | IPT1 [YDR072C] | 18296751, 9368028
inositolphosphotransferase (PI (1-18:0, 2-16:1) MIPC-B' (C26)) | mannosylinositol phosphorylceramide B' (C26) [Golgi] + 1-phosphatidyl-1D-myo-inositol (1-18:0, 2-16:1) [Golgi membrane] → inositol phosphomannosylinositol phosphoceramide B' (C26) [Golgi] + diglyceride (1-18:0, 2-16:1) [Golgi membrane] | several | 2.-.-.- | IPT1 [YDR072C] | 18296751, 9368028
inositolphosphotransferase (PI (1-18:1, 2-16:1) MIPC-B' (C26)) | mannosylinositol phosphorylceramide B' (C26) [Golgi] + 1-phosphatidyl-1D-myo-inositol (1-18:1, 2-16:1) [Golgi membrane] → inositol phosphomannosylinositol phosphoceramide B' (C26) [Golgi] + diglyceride (1-18:1, 2-16:1) [Golgi membrane] | several | 2.-.-.- | IPT1 [YDR072C] | 18296751, 9368028
inositolphosphotransferase (PI (1-16:0, 2-18:1) MIPC-B' (C26)) | mannosylinositol phosphorylceramide B' (C26) [Golgi] + 1-phosphatidyl-1D-myo-inositol (1-16:0, 2-18:1) [Golgi membrane] → inositol phosphomannosylinositol phosphoceramide B' (C26) [Golgi] + diglyceride (1-16:0, 2-18:1) [Golgi membrane] | several | 2.-.-.- | IPT1 [YDR072C] | 18296751, 9368028
inositolphosphotransferase (PI (1-16:1, 2-18:1) MIPC-B' (C26)) | mannosylinositol phosphorylceramide B' (C26) [Golgi] + 1-phosphatidyl-1D-myo-inositol (1-16:1, 2-18:1) [Golgi membrane] → inositol phosphomannosylinositol phosphoceramide B' (C26) [Golgi] + diglyceride (1-16:1, 2-18:1) [Golgi membrane] | several | 2.-.-.- | IPT1 [YDR072C] | 18296751, 9368028
inositolphosphotransferase (PI (1-18:0, 2-18:1) MIPC-B' (C26)) | mannosylinositol phosphorylceramide B' (C26) [Golgi] + 1-phosphatidyl-1D-myo-inositol (1-18:0, 2-18:1) [Golgi membrane] → inositol phosphomannosylinositol phosphoceramide B' (C26) [Golgi] + diglyceride (1-18:0, 2-18:1) [Golgi membrane] | several | 2.-.-.- | IPT1 [YDR072C] | 18296751, 9368028
inositolphosphotransferase (PI (1-18:1, 2-18:1) MIPC-B' (C26)) | mannosylinositol phosphorylceramide B' (C26) [Golgi] + 1-phosphatidyl-1D-myo-inositol (1-18:1, 2-18:1) [Golgi membrane] → inositol phosphomannosylinositol phosphoceramide B' (C26) [Golgi] + diglyceride (1-18:1, 2-18:1) [Golgi membrane] | several | 2.-.-.- | IPT1 [YDR072C] | 18296751, 9368028
inositolphosphotransferase (PI (1-16:0, 2-16:1) MIPC-B (C24)) | mannosylinositol phosphorylceramide B (C24) [Golgi] + 1-phosphatidyl-1D-myo-inositol (1-16:0, 2-16:1) [Golgi membrane] → inositol phosphomannosylinositol phosphoceramide B (C24) [Golgi] + diglyceride (1-16:0, 2-16:1) [Golgi membrane] | several | 2.-.-.- | IPT1 [YDR072C] | 18296751, 9368028
inositolphosphotransferase (PI (1-16:1, 2-16:1) MIPC-B (C24)) | mannosylinositol phosphorylceramide B (C24) [Golgi] + 1-phosphatidyl-1D-myo-inositol (1-16:1, 2-16:1) [Golgi membrane] → inositol phosphomannosylinositol phosphoceramide B (C24) [Golgi] + diglyceride (1-16:1, 2-16:1) [Golgi membrane] | several | 2.-.-.- | IPT1 [YDR072C] | 18296751, 9368028
inositolphosphotransferase (PI (1-18:0, 2-16:1) MIPC-B (C24)) | mannosylinositol phosphorylceramide B (C24) [Golgi] + 1-phosphatidyl-1D-myo-inositol (1-18:0, 2-16:1) [Golgi membrane] → inositol phosphomannosylinositol phosphoceramide B (C24) [Golgi] + diglyceride (1-18:0, 2-16:1) [Golgi membrane] | several | 2.-.-.- | IPT1 [YDR072C] | 18296751, 9368028
inositolphosphotransferase (PI (1-18:1, 2-16:1) MIPC-B (C24)) | mannosylinositol phosphorylceramide B (C24) [Golgi] + 1-phosphatidyl-1D-myo-inositol (1-18:1, 2-16:1) [Golgi membrane] → inositol phosphomannosylinositol phosphoceramide B (C24) [Golgi] + diglyceride (1-18:1, 2-16:1) [Golgi membrane] | several | 2.-.-.- | IPT1 [YDR072C] | 18296751, 9368028
inositolphosphotransferase (PI (1-16:0, 2-18:1) MIPC-B (C24)) | mannosylinositol phosphorylceramide B (C24) [Golgi] + 1-phosphatidyl-1D-myo-inositol (1-16:0, 2-18:1) [Golgi membrane] → inositol phosphomannosylinositol phosphoceramide B (C24) [Golgi] + diglyceride (1-16:0, 2-18:1) [Golgi membrane] | several | 2.-.-.- | IPT1 [YDR072C] | 18296751, 9368028
inositolphosphotransferase (PI (1-16:1, 2-18:1) MIPC-B (C24)) | mannosylinositol phosphorylceramide B (C24) [Golgi] + 1-phosphatidyl-1D-myo-inositol (1-16:1, 2-18:1) [Golgi membrane] → inositol phosphomannosylinositol phosphoceramide B (C24) [Golgi] + diglyceride (1-16:1, 2-18:1) [Golgi membrane] | several | 2.-.-.- | IPT1 [YDR072C] | 18296751, 9368028
inositolphosphotransferase (PI (1-18:0, 2-18:1) MIPC-B (C24)) | mannosylinositol phosphorylceramide B (C24) [Golgi] + 1-phosphatidyl-1D-myo-inositol (1-18:0, 2-18:1) [Golgi membrane] → inositol phosphomannosylinositol phosphoceramide B (C24) [Golgi] + diglyceride (1-18:0, 2-18:1) [Golgi membrane] | several | 2.-.-.- | IPT1 [YDR072C] | 18296751, 9368028
inositolphosphotransferase (PI (1-18:1, 2-18:1) MIPC-B (C24)) | mannosylinositol phosphorylceramide B (C24) [Golgi] + 1-phosphatidyl-1D-myo-inositol (1-18:1, 2-18:1) [Golgi membrane] → inositol phosphomannosylinositol phosphoceramide B (C24) [Golgi] + diglyceride (1-18:1, 2-18:1) [Golgi membrane] | several | 2.-.-.- | IPT1 [YDR072C] | 18296751, 9368028
inositolphosphotransferase (PI (1-16:0, 2-16:1) MIPC-B (C26)) | mannosylinositol phosphorylceramide B (C26) [Golgi] + 1-phosphatidyl-1D-myo-inositol (1-16:0, 2-16:1) [Golgi membrane] → inositol phosphomannosylinositol phosphoceramide B (C26) [Golgi] + diglyceride (1-16:0, 2-16:1) [Golgi membrane] | several | 2.-.-.- | IPT1 [YDR072C] | 18296751, 9368028
inositolphosphotransferase (PI (1-16:1, 2-16:1) MIPC-B (C26)) | mannosylinositol phosphorylceramide B (C26) [Golgi] + 1-phosphatidyl-1D-myo-inositol (1-16:1, 2-16:1) [Golgi membrane] → inositol phosphomannosylinositol phosphoceramide B (C26) [Golgi] + diglyceride (1-16:1, 2-16:1) [Golgi membrane] | several | 2.-.-.- | IPT1 [YDR072C] | 18296751, 9368028
inositolphosphotransferase (PI (1-18:0, 2-16:1) MIPC-B (C26)) | mannosylinositol phosphorylceramide B (C26) [Golgi] + 1-phosphatidyl-1D-myo-inositol (1-18:0, 2-16:1) [Golgi membrane] → inositol phosphomannosylinositol phosphoceramide B (C26) [Golgi] + diglyceride (1-18:0, 2-16:1) [Golgi membrane] | several | 2.-.-.- | IPT1 [YDR072C] | 18296751, 9368028
inositolphosphotransferase (PI (1-18:1, 2-16:1) MIPC-B (C26)) | mannosylinositol phosphorylceramide B (C26) [Golgi] + 1-phosphatidyl-1D-myo-inositol (1-18:1, 2-16:1) [Golgi membrane] → inositol phosphomannosylinositol phosphoceramide B (C26) [Golgi] + diglyceride (1-18:1, 2-16:1) [Golgi membrane] | several | 2.-.-.- | IPT1 [YDR072C] | 18296751, 9368028
inositolphosphotransferase (PI (1-16:0, 2-18:1) MIPC-B (C26)) | mannosylinositol phosphorylceramide B (C26) [Golgi] + 1-phosphatidyl-1D-myo-inositol (1-16:0, 2-18:1) [Golgi membrane] → inositol phosphomannosylinositol phosphoceramide B (C26) [Golgi] + diglyceride (1-16:0, 2-18:1) [Golgi membrane] | several | 2.-.-.- | IPT1 [YDR072C] | 18296751, 9368028
inositolphosphotransferase (PI (1-16:1, 2-18:1) MIPC-B (C26)) | mannosylinositol phosphorylceramide B (C26) [Golgi] + 1-phosphatidyl-1D-myo-inositol (1-16:1, 2-18:1) [Golgi membrane] → inositol phosphomannosylinositol phosphoceramide B (C26) [Golgi] + diglyceride (1-16:1, 2-18:1) [Golgi membrane] | several | 2.-.-.- | IPT1 [YDR072C] | 18296751, 9368028
inositolphosphotransferase (PI (1-18:0, 2-18:1) MIPC-B (C26)) | mannosylinositol phosphorylceramide B (C26) [Golgi] + 1-phosphatidyl-1D-myo-inositol (1-18:0, 2-18:1) [Golgi membrane] → inositol phosphomannosylinositol phosphoceramide B (C26) [Golgi] + diglyceride (1-18:0, 2-18:1) [Golgi membrane] | several | 2.-.-.- | IPT1 [YDR072C] | 18296751, 9368028
inositolphosphotransferase (PI (1-18:1, 2-18:1) MIPC-B (C26)) | mannosylinositol phosphorylceramide B (C26) [Golgi] + 1-phosphatidyl-1D-myo-inositol (1-18:1, 2-18:1) [Golgi membrane] → inositol phosphomannosylinositol phosphoceramide B (C26) [Golgi] + diglyceride (1-18:1, 2-18:1) [Golgi membrane] | several | 2.-.-.- | IPT1 [YDR072C] | 18296751, 9368028
inositolphosphotransferase (PI (1-16:0, 2-16:1) MIPC-C (C24)) | mannosylinositol phosphorylceramide C (C24) [Golgi] + 1-phosphatidyl-1D-myo-inositol (1-16:0, 2-16:1) [Golgi membrane] → inositol phosphomannosylinositol phosphoceramide C (C24) [Golgi] + diglyceride (1-16:0, 2-16:1) [Golgi membrane] | several | 2.-.-.- | IPT1 [YDR072C] | 18296751, 9368028
inositolphosphotransferase (PI (1-16:1, 2-16:1) MIPC-C (C24)) | mannosylinositol phosphorylceramide C (C24) [Golgi] + 1-phosphatidyl-1D-myo-inositol (1-16:1, 2-16:1) [Golgi membrane] → inositol phosphomannosylinositol phosphoceramide C (C24) [Golgi] + diglyceride (1-16:1, 2-16:1) [Golgi membrane] | several | 2.-.-.- | IPT1 [YDR072C] | 18296751, 9368028
inositolphosphotransferase (PI (1-18:0, 2-16:1) MIPC-C (C24)) | mannosylinositol phosphorylceramide C (C24) [Golgi] + 1-phosphatidyl-1D-myo-inositol (1-18:0, 2-16:1) [Golgi membrane] → inositol phosphomannosylinositol phosphoceramide C (C24) [Golgi] + diglyceride (1-18:0, 2-16:1) [Golgi membrane] | several | 2.-.-.- | IPT1 [YDR072C] | 18296751, 9368028
inositolphosphotransferase (PI (1-18:1, 2-16:1) MIPC-C (C24)) | mannosylinositol phosphorylceramide C (C24) [Golgi] + 1-phosphatidyl-1D-myo-inositol (1-18:1, 2-16:1) [Golgi membrane] → inositol phosphomannosylinositol phosphoceramide C (C24) [Golgi] + diglyceride (1-18:1, 2-16:1) [Golgi membrane] | several | 2.-.-.- | IPT1 [YDR072C] | 18296751, 9368028
inositolphosphotransferase (PI (1-16:0, 2-18:1) MIPC-C (C24)) | mannosylinositol phosphorylceramide C (C24) [Golgi] + 1-phosphatidyl-1D-myo-inositol (1-16:0, 2-18:1) [Golgi membrane] → inositol phosphomannosylinositol phosphoceramide C (C24) [Golgi] + diglyceride (1-16:0, 2-18:1) [Golgi membrane] | several | 2.-.-.- | IPT1 [YDR072C] | 18296751, 9368028
inositolphosphotransferase (PI (1-16:1, 2-18:1) MIPC-C (C24)) | mannosylinositol phosphorylceramide C (C24) [Golgi] + 1-phosphatidyl-1D-myo-inositol (1-16:1, 2-18:1) [Golgi membrane] → inositol phosphomannosylinositol phosphoceramide C (C24) [Golgi] + diglyceride (1-16:1, 2-18:1) [Golgi membrane] | several | 2.-.-.- | IPT1 [YDR072C] | 18296751, 9368028
inositolphosphotransferase (PI (1-18:0, 2-18:1) MIPC-C (C24)) | mannosylinositol phosphorylceramide C (C24) [Golgi] + 1-phosphatidyl-1D-myo-inositol (1-18:0, 2-18:1) [Golgi membrane] → inositol phosphomannosylinositol phosphoceramide C (C24) [Golgi] + diglyceride (1-18:0, 2-18:1) [Golgi membrane] | several | 2.-.-.- | IPT1 [YDR072C] | 18296751, 9368028
inositolphosphotransferase (PI (1-18:1, 2-18:1) MIPC-C (C24)) | mannosylinositol phosphorylceramide C (C24) [Golgi] + 1-phosphatidyl-1D-myo-inositol (1-18:1, 2-18:1) [Golgi membrane] → inositol phosphomannosylinositol phosphoceramide C (C24) [Golgi] + diglyceride (1-18:1, 2-18:1) [Golgi membrane] | several | 2.-.-.- | IPT1 [YDR072C] | 18296751, 9368028
inositolphosphotransferase (PI (1-16:0, 2-16:1) MIPC-C (C26)) | mannosylinositol phosphorylceramide C (C26) [Golgi] + 1-phosphatidyl-1D-myo-inositol (1-16:0, 2-16:1) [Golgi membrane] → inositol phosphomannosylinositol phosphoceramide C (C26) [Golgi] + diglyceride (1-16:0, 2-16:1) [Golgi membrane] | several | 2.-.-.- | IPT1 [YDR072C] | 18296751, 9368028
inositolphosphotransferase (PI (1-16:1, 2-16:1) MIPC-C (C26)) | mannosylinositol phosphorylceramide C (C26) [Golgi] + 1-phosphatidyl-1D-myo-inositol (1-16:1, 2-16:1) [Golgi membrane] → inositol phosphomannosylinositol phosphoceramide C (C26) [Golgi] + diglyceride (1-16:1, 2-16:1) [Golgi membrane] | several | 2.-.-.- | IPT1 [YDR072C] | 18296751, 9368028
inositolphosphotransferase (PI (1-18:0, 2-16:1) MIPC-C (C26)) | mannosylinositol phosphorylceramide C (C26) [Golgi] + 1-phosphatidyl-1D-myo-inositol (1-18:0, 2-16:1) [Golgi membrane] → inositol phosphomannosylinositol phosphoceramide C (C26) [Golgi] + diglyceride (1-18:0, 2-16:1) [Golgi membrane] | several | 2.-.-.- | IPT1 [YDR072C] | 18296751, 9368028
inositolphosphotransferase (PI (1-18:1, 2-16:1) MIPC-C (C26)) | mannosylinositol phosphorylceramide C (C26) [Golgi] + 1-phosphatidyl-1D-myo-inositol (1-18:1, 2-16:1) [Golgi membrane] → inositol phosphomannosylinositol phosphoceramide C (C26) [Golgi] + diglyceride (1-18:1, 2-16:1) [Golgi membrane] | several | 2.-.-.- | IPT1 [YDR072C] | 18296751, 9368028
inositolphosphotransferase (PI (1-16:0, 2-18:1) MIPC-C (C26)) | mannosylinositol phosphorylceramide C (C26) [Golgi] + 1-phosphatidyl-1D-myo-inositol (1-16:0, 2-18:1) [Golgi membrane] → inositol phosphomannosylinositol phosphoceramide C (C26) [Golgi] + diglyceride (1-16:0, 2-18:1) [Golgi membrane] | several | 2.-.-.- | IPT1 [YDR072C] | 18296751, 9368028
inositolphosphotransferase (PI (1-16:1, 2-18:1) MIPC-C (C26)) | mannosylinositol phosphorylceramide C (C26) [Golgi] + 1-phosphatidyl-1D-myo-inositol (1-16:1, 2-18:1) [Golgi membrane] → inositol phosphomannosylinositol phosphoceramide C (C26) [Golgi] + diglyceride (1-16:1, 2-18:1) [Golgi membrane] | several | 2.-.-.- | IPT1 [YDR072C] | 18296751, 9368028
inositolphosphotransferase (PI (1-18:0, 2-18:1) MIPC-C (C26)) | mannosylinositol phosphorylceramide C (C26) [Golgi] + 1-phosphatidyl-1D-myo-inositol (1-18:0, 2-18:1) [Golgi membrane] → inositol phosphomannosylinositol phosphoceramide C (C26) [Golgi] + diglyceride (1-18:0, 2-18:1) [Golgi membrane] | several | 2.-.-.- | IPT1 [YDR072C] | 18296751, 9368028
inositolphosphotransferase (PI (1-18:1, 2-18:1) MIPC-C (C26)) | mannosylinositol phosphorylceramide C (C26) [Golgi] + 1-phosphatidyl-1D-myo-inositol (1-18:1, 2-18:1) [Golgi membrane] → inositol phosphomannosylinositol phosphoceramide C (C26) [Golgi] + diglyceride (1-18:1, 2-18:1) [Golgi membrane] | several | 2.-.-.- | IPT1 [YDR072C] | 18296751, 9368028
inositolphosphotransferase (PI (1-16:0, 2-16:1) MIPC-D (C24)) | mannosylinositol phosphorylceramide D (C24) [Golgi] + 1-phosphatidyl-1D-myo-inositol (1-16:0, 2-16:1) [Golgi membrane] → inositol phosphomannosylinositol phosphoceramide D (C24) [Golgi] + diglyceride (1-16:0, 2-16:1) [Golgi membrane] | several | 2.-.-.- | IPT1 [YDR072C] | 18296751, 9368028
inositolphosphotransferase (PI (1-16:1, 2-16:1) MIPC-D (C24)) | mannosylinositol phosphorylceramide D (C24) [Golgi] + 1-phosphatidyl-1D-myo-inositol (1-16:1, 2-16:1) [Golgi membrane] → inositol phosphomannosylinositol phosphoceramide D (C24) [Golgi] + diglyceride (1-16:1, 2-16:1) [Golgi membrane] | several | 2.-.-.- | IPT1 [YDR072C] | 18296751, 9368028
inositolphosphotransferase (PI (1-18:0, 2-16:1) MIPC-D (C24)) | mannosylinositol phosphorylceramide D (C24) [Golgi] + 1-phosphatidyl-1D-myo-inositol (1-18:0, 2-16:1) [Golgi membrane] → inositol phosphomannosylinositol phosphoceramide D (C24) [Golgi] + diglyceride (1-18:0, 2-16:1) [Golgi membrane] | several | 2.-.-.- | IPT1 [YDR072C] | 18296751, 9368028
inositolphosphotransferase (PI (1-18:1, 2-16:1) MIPC-D (C24)) | mannosylinositol phosphorylceramide D (C24) [Golgi] + 1-phosphatidyl-1D-myo-inositol (1-18:1, 2-16:1) [Golgi membrane] → inositol phosphomannosylinositol phosphoceramide D (C24) [Golgi] + diglyceride (1-18:1, 2-16:1) [Golgi membrane] | several | 2.-.-.- | IPT1 [YDR072C] | 18296751, 9368028
inositolphosphotransferase (PI (1-16:0, 2-18:1) MIPC-D (C24)) | mannosylinositol phosphorylceramide D (C24) [Golgi] + 1-phosphatidyl-1D-myo-inositol (1-16:0, 2-18:1) [Golgi membrane] → inositol phosphomannosylinositol phosphoceramide D (C24) [Golgi] + diglyceride (1-16:0, 2-18:1) [Golgi membrane] | several | 2.-.-.- | IPT1 [YDR072C] | 18296751, 9368028
inositolphosphotransferase (PI (1-16:1, 2-18:1) MIPC-D (C24)) | mannosylinositol phosphorylceramide D (C24) [Golgi] + 1-phosphatidyl-1D-myo-inositol (1-16:1, 2-18:1) [Golgi membrane] → inositol phosphomannosylinositol phosphoceramide D (C24) [Golgi] + diglyceride (1-16:1, 2-18:1) [Golgi membrane] | several | 2.-.-.- | IPT1 [YDR072C] | 18296751, 9368028
inositolphosphotransferase (PI (1-18:0, 2-18:1) MIPC-D (C24)) | mannosylinositol phosphorylceramide D (C24) [Golgi] + 1-phosphatidyl-1D-myo-inositol (1-18:0, 2-18:1) [Golgi membrane] → inositol phosphomannosylinositol phosphoceramide D (C24) [Golgi] + diglyceride (1-18:0, 2-18:1) [Golgi membrane] | several | 2.-.-.- | IPT1 [YDR072C] | 18296751, 9368028
inositolphosphotransferase (PI (1-18:1, 2-18:1) MIPC-D (C24)) | mannosylinositol phosphorylceramide D (C24) [Golgi] + 1-phosphatidyl-1D-myo-inositol (1-18:1, 2-18:1) [Golgi membrane] → inositol phosphomannosylinositol phosphoceramide D (C24) [Golgi] + diglyceride (1-18:1, 2-18:1) [Golgi membrane] | several | 2.-.-.- | IPT1 [YDR072C] | 18296751, 9368028
inositolphosphotransferase (PI (1-16:0, 2-16:1) MIPC-D (C26)) | mannosylinositol phosphorylceramide D (C26) [Golgi] + 1-phosphatidyl-1D-myo-inositol (1-16:0, 2-16:1) [Golgi membrane] → inositol phosphomannosylinositol phosphoceramide D (C26) [Golgi] + diglyceride (1-16:0, 2-16:1) [Golgi membrane] | several | 2.-.-.- | IPT1 [YDR072C] | 18296751, 9368028
inositolphosphotransferase (PI (1-16:1, 2-16:1) MIPC-D (C26)) | mannosylinositol phosphorylceramide D (C26) [Golgi] + 1-phosphatidyl-1D-myo-inositol (1-16:1, 2-16:1) [Golgi membrane] → inositol phosphomannosylinositol phosphoceramide D (C26) [Golgi] + diglyceride (1-16:1, 2-16:1) [Golgi membrane] | several | 2.-.-.- | IPT1 [YDR072C] | 18296751, 9368028
inositolphosphotransferase (PI (1-18:0, 2-16:1) MIPC-D (C26)) | mannosylinositol phosphorylceramide D (C26) [Golgi] + 1-phosphatidyl-1D-myo-inositol (1-18:0, 2-16:1) [Golgi membrane] → inositol phosphomannosylinositol phosphoceramide D (C26) [Golgi] + diglyceride (1-18:0, 2-16:1) [Golgi membrane] | several | 2.-.-.- | IPT1 [YDR072C] | 18296751, 9368028
inositolphosphotransferase (PI (1-18:1, 2-16:1) MIPC-D (C26)) | mannosylinositol phosphorylceramide D (C26) [Golgi] + 1-phosphatidyl-1D-myo-inositol (1-18:1, 2-16:1) [Golgi membrane] → inositol phosphomannosylinositol phosphoceramide D (C26) [Golgi] + diglyceride (1-18:1, 2-16:1) [Golgi membrane] | several | 2.-.-.- | IPT1 [YDR072C] | 18296751, 9368028
inositolphosphotransferase (PI (1-16:0, 2-18:1) MIPC-D (C26)) | mannosylinositol phosphorylceramide D (C26) [Golgi] + 1-phosphatidyl-1D-myo-inositol (1-16:0, 2-18:1) [Golgi membrane] → inositol phosphomannosylinositol phosphoceramide D (C26) [Golgi] + diglyceride (1-16:0, 2-18:1) [Golgi membrane] | several | 2.-.-.- | IPT1 [YDR072C] | 18296751, 9368028
inositolphosphotransferase (PI (1-16:1, 2-18:1) MIPC-D (C26)) | mannosylinositol phosphorylceramide D (C26) [Golgi] + 1-phosphatidyl-1D-myo-inositol (1-16:1, 2-18:1) [Golgi membrane] → inositol phosphomannosylinositol phosphoceramide D (C26) [Golgi] + diglyceride (1-16:1, 2-18:1) [Golgi membrane] | several | 2.-.-.- | IPT1 [YDR072C] | 18296751, 9368028
inositolphosphotransferase (PI (1-18:0, 2-18:1) MIPC-D (C26)) | mannosylinositol phosphorylceramide D (C26) [Golgi] + 1-phosphatidyl-1D-myo-inositol (1-18:0, 2-18:1) [Golgi membrane] → inositol phosphomannosylinositol phosphoceramide D (C26) [Golgi] + diglyceride (1-18:0, 2-18:1) [Golgi membrane] | several | 2.-.-.- | IPT1 [YDR072C] | 18296751, 9368028
inositolphosphotransferase (PI (1-18:1, 2-18:1) MIPC-D (C26)) | mannosylinositol phosphorylceramide D (C26) [Golgi] + 1-phosphatidyl-1D-myo-inositol (1-18:1, 2-18:1) [Golgi membrane] → inositol phosphomannosylinositol phosphoceramide D (C26) [Golgi] + diglyceride (1-18:1, 2-18:1) [Golgi membrane] | several | 2.-.-.- | IPT1 [YDR072C] | 18296751, 9368028

Subsystem: Sphingoglycolipid metabolism